Selenomonas_5 (cgj-tang/MAMBO_MCMC_run): genome-scale metabolic model of an organism or community that the file does not name
File Selenomonas_5.xml in the GitHub repository cgj-tang/MAMBO_MCMC_run.

The model has 928 reactions, 897 metabolites and 552 genes. Metabolites by compartment: cytosol_0 809, extracellular_0 88.
The model file names no subsystems; reactions are grouped by the subsystem or pathway that their identifiers have in BiGG, VMH, KEGG or MetaCyc, so a group may be only a fragment of its pathway.

Subsystems (reactions, genes):
- Reactions with no subsystem: 256, 167
- Transport: 99, 74
- Exchange and demand reactions: 90, 0
- Purine metabolism: 41, 24
- Porphyrin and chlorophyll metabolism: 40, 30
- Pyrimidine metabolism: 39, 29
- Fatty acid biosynthesis: 25, 8
- Lipopolysaccharide biosynthesis: 18, 12
- Phenylalanine, tyrosine and tryptophan biosynthesis: 18, 18
- Cysteine and methionine metabolism: 16, 14
- Arginine and proline metabolism: 14, 12
- Glycine, serine and threonine metabolism: 13, 22
- Terpenoid backbone biosynthesis: 12, 6
- Ubiquinone and other terpenoid-quinone biosynthesis: 12, 7
- Amino sugar and nucleotide sugar metabolism: 11, 10
- Folate biosynthesis: 11, 7
- Glycolysis / Gluconeogenesis: 11, 13
- Alanine, aspartate and glutamate metabolism: 10, 11
- Histidine metabolism: 10, 11
- Pantothenate and CoA biosynthesis: 10, 7
- Lysine biosynthesis: 9, 8
- Valine, leucine and isoleucine biosynthesis: 9, 6
- Vitamin B6 metabolism: 8, 5
- Pentose phosphate pathway: 8, 8
- Fructose and mannose metabolism: 7, 10
- Valine, leucine and isoleucine degradation: 7, 7
- Pyruvate metabolism: 7, 8
- One carbon pool by folate: 7, 4
- Riboflavin metabolism: 7, 4
- Nicotinate and nicotinamide metabolism: 7, 5
- Glyoxylate and dicarboxylate metabolism: 7, 8
- Fatty acid elongation: 6, 1
- Thiamine metabolism: 6, 3
- Starch and sucrose metabolism: 5, 4
- Peptidoglycan biosynthesis: 5, 3
- Streptomycin biosynthesis: 4, 5
- Citrate cycle (TCA cycle): 4, 6
- Galactose metabolism: 4, 7
- Nitrogen metabolism: 4, 3
- D-Glutamine and D-glutamate metabolism: 3, 3
- Methane metabolism: 3, 7
- Butanoate metabolism: 2, 2
- superpathway of chorismate metabolism: 2, 2
- D-Alanine metabolism: 2, 1
- Glycerophospholipid metabolism: 2, 1
- Glutathione metabolism: 2, 3
- Carbon fixation in photosynthetic organisms: 2, 6
- Lysine degradation: 2, 2
- aerobic respiration I (cytochrome c): 2, 4
- Biotin metabolism: 2, 2
- Lipid A-core biosynthesis (E. coli K-12): 2, 4
- poly(ribitol phosphate) wall teichoic acid biosynthesis I (B. subtilis): 1, 1
- ophiobolin F biosynthesis: 1, 1
- superpathway of (Kdo)2-lipid A biosynthesis: 1, 1
- superpathway of phospholipid biosynthesis I (bacteria): 1, 2
- glycerol degradation V: 1, 2
- ATP biosynthesis: 1, 8
- sedoheptulose bisphosphate bypass: 1, 2
- Fatty Acid Degradation: 1, 1
- Propanoate metabolism: 1, 1
- Phosphonate and phosphinate metabolism: 1, 1
- L-lysine biosynthesis I: 1, 1
- superpathway of histidine, purine, and pyrimidine biosynthesis: 1, 2
- Pentose and glucuronate interconversions: 1, 1
- Phenylalanine metabolism: 1, 3
- enterobacterial common antigen biosynthesis: 1, 1
- Carbon fixation pathways in prokaryotes: 1, 3
- (aminomethyl)phosphonate degradation: 1, 1
- aminopropanol phosphate biosynthesis II: 1, 0
- Tropane, piperidine and pyridine alkaloid biosynthesis: 1, 0
- long-chain fatty acid activation: 1, 0
- superpathway of ergosterol biosynthesis I: 1, 0
- L-isoleucine degradation I: 1, 0
- trehalose biosynthesis I: 1, 0
- Steroid biosynthesis: 1, 0
- L-leucine degradation I: 1, 0

Biomass reaction GramNegativeBiomass auto biomass: 35.5403 H2O + 40.1102 ATP + 0.00309647 NAD + 0.00309647 NADP + 0.00309647 CoA + 0.00309647 FAD + 0.00309647 Pyridoxal phosphate + 0.00309647 S-Adenosyl-L-methionine + 0.219088 L-Glutamate + 0.00309647 Heme + 0.00309647 Mn2+ + 0.50987 Glycine + 0.00309647 Zn2+ + 0.427934 L-Alanine + 0.135407 GTP + 0.285438 L-Lysine + 0.200831 L-Aspartate + 0.00309647 GSH + 0.00309647 Sulfate + 0.246697 L-Arginine + 0.0841036 CTP + 0.219088 L-Glutamine + 0.179456 L-Serine + 0.00309647 TPP + 0.00309647 Cu2+ + 0.127801 L-Methionine + 0.0908319 UTP + 0.00309647 Ca2+ + 0.0472019 L-Tryptophan + 0.154519 L-Phenylalanine + 0.120677 L-Tyrosine + 0.0761465 L-Cysteine + 0.00309647 Tetrahydrofolate + 0.00309647 Cl- + 0.375389 L-Leucine + 0.0141397 dATP + 0.00309647 Putrescine + 0.0792636 L-Histidine + 0.184355 L-Proline + 0.200831 L-Asparagine + 0.00309647 Co2+ + 0.352233 L-Valine + 0.211073 L-Threonine + 0.00309647 Calomide + 0.00309647 10-Formyltetrahydrofolate + 0.00309647 K+ + 0.00309647 Riboflavin + 0.0178997 dGTP + 0.00309647 Mg + 0.00309647 Spermidine + 0.241799 L-Isoleucine + 0.00309647 5-Methyltetrahydrofolate + 0.0178997 dCTP + 0.0141397 TTP + 0.00309647 Siroheme + 0.0250106 Bactoprenyl diphosphate + 0.00309647 Fe2+ + 0.00309647 fe3 + 0.00309647 ACP + 0.00309647 2-Demethylmenaquinone 8 + 0.0250106 core oligosaccharide lipid A + 0.00309647 Menaquinone 8 + 0.010648 phosphatidylethanolamine dioctadecanoyl + 0.010648 Phosphatidylglycerol dioctadecanoyl + 0.00309647 Ubiquinone-8 + 0.0250106 Peptidoglycan polymer (n subunits) + 0.010648 Diisoheptadecanoylphosphatidylethanolamine + 0.010648 Dianteisoheptadecanoylphosphatidylethanolamine + 0.010648 Diisoheptadecanoylphosphatidylglycerol + 0.010648 Dianteisoheptadecanoylphosphatidylglycerol + 0.010648 Stearoylcardiolipin (B. subtilis) + 0.010648 Isoheptadecanoylcardiolipin (B. subtilis) + 0.010648 Anteisoheptadecanoylcardiolipin (B. subtilis) + Protein biosynthesis + DNA replication + RNA transcription => 40 ADP + 39.9969 Phosphate + 0.484597 PPi + 40 H+ + 0.00309647 Dimethylbenzimidazole + 0.00309647 Cobinamide + Biomass + 0.00309647 apo-ACP + 0.0250106 Peptidoglycan polymer (n-1 subunits)